One subsystem of EMBL GEMs Pseudomonas mendocina ymp, a genome-scale metabolic model of Pseudomonas mendocina ymp: 3 reactions and 6 genes.
The model file names no subsystems; reactions are grouped by the subsystem or pathway that their identifiers have in BiGG, VMH, KEGG or MetaCyc, so a group may be only a fragment of its pathway.

reaction | equation | compartment | EC | gene rule | PMID
Glycerol-3-phosphate dehydrogenase (FAD) | FAD + Glycerol 3-phosphate → Dihydroxyacetone phosphate + FADH2 | cytosol | 1.1.99.5 | WP_012018112.1 or WP_012019423.1 | -
Inositol 2-dehydrogenase | Myo-Inositol + NAD+ → H+ + NADH + 2-Inosose | cytosol | 1.1.1.18 | WP_041772858.1 | -
3-oxoacid CoA-transferase (Succinyl-CoA: acetoacetate) | Acetoacetate + Succinyl-CoA → Acetoacetyl-CoA + Succinate | cytosol | 2.8.3.5 | WP_003241428.1 or WP_011920549.1 or WP_012017814.1 or (WP_003241428.1 and WP_012017814.1) | -

Genes: WP_012018112.1, WP_012019423.1, WP_041772858.1, WP_003241428.1, WP_011920549.1, WP_012017814.1

Subsystem: Central Metabolism